One subsystem of 722438.5 (emmamglass/Bacterial_Pathogens_GENRE_Database), a genome-scale metabolic model of Mycoplasmoides pneumoniae FH: 5 reactions and 4 genes.
The model file names no subsystems; reactions are grouped by the subsystem or pathway that their identifiers have in BiGG, VMH, KEGG or MetaCyc, so a group may be only a fragment of its pathway.
Identifiers like dex:HWD60_13890 are KEGG genes, often of other species, which seem to stand in for this genome's matching genes.

1. 2,3-Dehydroadipyl-Coa Hydratase, EC 4.2.1.17
   (3S)-3-Hydroxyadipyl-CoA ⇌ 5-Carboxy-2-pentenoyl-CoA + H2O  (cytosol)
   Genes: dex:HWD60_13890

2. Phenylalanine Transaminase, EC 2.6.1.1, 2.6.1.5, 2.6.1.57
   Phenylpyruvate + L-Glutamate ⇌ L-Phenylalanine + 2-Oxoglutarate  (cytosol)
   Genes: mdv:C5Q96_00430

3. 2-hydroxy-6-ketononotrienedioate hydrolase, EC 3.7.1.-, 3.7.1.14
   2-Hydroxy-6-ketononatrienedioate + H2O → Fumarate + Oxopent-4-enoate + H+  (cytosol)
   Genes: ise:JBKA6_1391

4. 2-Hydroxy-6-Oxonona-2,4-Diene-1,9-Dioate Succinylhydrolase, EC 3.7.1.-, 3.7.1.14
   2-Hydroxy-6-oxonona-2,4-diene-1,9-dioate + H2O → Succinate + H+ + Oxopent-4-enoate  (cytosol)
   Genes: ise:JBKA6_1391

5. 2-phenylacetamide amidohydrolase, EC 3.5.1.4
   2-Phenylacetamide + H2O + H+ ⇌ PACT + NH3  (cytosol)
   Genes: lagg:B0E33_10030

Genes: dex:HWD60_13890, mdv:C5Q96_00430, ise:JBKA6_1391, lagg:B0E33_10030

Subsystem: Phenylalanine metabolism